AGORA2 Enterococcus faecium Aus0004: Glycerophospholipid metabolism (part 1 of 2)
Organism: Enterococcus faecium Aus0004
135 reactions and 61 genes.

1. 14-methyl-hexa-decanoyl-ACP[acyl-carrier-protein] transferase (AIHPDCOATA), EC 2.3.1.180
   14-methyl-hexa-decanoyl-ACP + Coenzyme A <-> acyl carrier protein + fa12coa,Anteiso-C17:0 CoA Anteisoheptadecanoyl-CoA  (cytosol)
   Genes: fabD [WP_002296950.1] or EFAU004_RS01715 or EFAU004_RS06655

2. 2-methylbutanoyl-CoA[acyl-carrier-protein] transferase (2MBCOATA), EC 2.3.1.180
   2-methylbutanoyl-CoA(4-) + acyl carrier protein <-> 2-methylbutanoyl-ACP,2-methylbutyryl-ACP + Coenzyme A  (cytosol)
   Genes: fabD [WP_002296950.1] or EFAU004_RS01715 or EFAU004_RS06655

3. 12-methyl-tetra-decanoyl-ACP[acyl-carrier-protein] transferase (AIPDCOATA), EC 2.3.1.180
   12-methyl-tetra-decanoyl-ACP + Coenzyme A <-> acyl carrier protein + fa4coa,Anteiso-C15:0 CoA Anteisopentadecanoyl-CoA  (cytosol)
   Genes: EFAU004_RS01715 or EFAU004_RS06655 or fabD [WP_002296950.1]

4. 2-methylpropionyl-CoA[acyl-carrier-protein] transferase (IBCOATA), EC 2.3.1.180
   acyl carrier protein + isobutyryl-CoA(4-) <-> 2-methylpropionyl-ACP,isobutyryl-ACP + Coenzyme A  (cytosol)
   Genes: fabD [WP_002296950.1] or EFAU004_RS01715 or EFAU004_RS06655

5. 14-methyl-pentadecanoyl-ACP[acyl-carrier-protein] transferase (IHDCOATA), EC 2.3.1.180
   14-methyl-pentadecanoyl-ACP + Coenzyme A <-> acyl carrier protein + fa6coa,Iso-C16:0 CoA Isohexadecanoyl-CoA  (cytosol)
   Genes: EFAU004_RS06655 or EFAU004_RS01715 or fabD [WP_002296950.1]

6. 15-methyl-hexa-decanoyl-ACP[acyl-carrier-protein] transferase (IHPDCOATA), EC 2.3.1.180
   15-methyl-hexa-decanoyl-ACP + Coenzyme A <-> acyl carrier protein + fa11coa, Iso-C17:0 CoA Isoheptadecanoyl-CoA  (cytosol)
   Genes: EFAU004_RS01715 or EFAU004_RS06655 or fabD [WP_002296950.1]

7. 13-methyl-tetra-decanoyl-ACP[acyl-carrier-protein] transferase (IPDCOATA), EC 2.3.1.180
   13-methyl-tetra-decanoyl-ACP + Coenzyme A <-> acyl carrier protein + fa3coa,Iso-C15:0 CoA Isopentadecanoyl-CoA  (cytosol)
   Genes: fabD [WP_002296950.1] or EFAU004_RS06655 or EFAU004_RS01715

8. 12-methyl-tridecanoyl-ACP[acyl-carrier-protein] transferase (ITDCOATA), EC 2.3.1.180
   12-methyl-tridecanoyl-ACP + Coenzyme A <-> acyl carrier protein + fa1coa,Iso-C14:0 CoA Isotetradecanoyl-CoA  (cytosol)
   Genes: fabD [WP_002296950.1] or EFAU004_RS06655 or EFAU004_RS01715

9. 3-methylbutanoyl-CoA[acyl-carrier-protein] transferase (IVCOATA), EC 2.3.1.180
   acyl carrier protein + Isovaleryl-CoA <-> 3-methylbutanoyl-ACP,isovaleryl-ACP + Coenzyme A  (cytosol)
   Genes: fabD [WP_002296950.1] or EFAU004_RS06655 or EFAU004_RS01715

10. hexadecanoyl-ACP[acyl-carrier-protein] transferase (PMTCOATA), EC 2.3.1.180
   Coenzyme A + Palmitoyl-ACP (n-C16:0ACP) <-> acyl carrier protein + Palmitoyl-CoA (n-C16:0CoA)  (cytosol)
   Genes: EFAU004_RS06655 or EFAU004_RS01715 or fabD [WP_002296950.1]

11. stearyl-ACP[acyl-carrier-protein] transferase (STCOATA), EC 2.3.1.180
   Coenzyme A + Octadecanoyl-ACP (n-C18:0ACP) <-> acyl carrier protein + Stearoyl-CoA (n-C18:0CoA)  (cytosol)
   Genes: EFAU004_RS01715 or EFAU004_RS06655 or fabD [WP_002296950.1]

12. tetradecanoyl-ACP[acyl-carrier-protein] transferase (TDCOATA), EC 2.3.1.180
   Coenzyme A + Myristoyl-ACP (n-C14:0ACP) <-> acyl carrier protein + Tetradecanoyl-CoA (n-C14:0CoA)  (cytosol)
   Genes: fabD [WP_002296950.1] or EFAU004_RS06655 or EFAU004_RS01715

13. myristoyl-1-acylglycerol-3-phosphate O-acyltransferase (ACOAAGPAT140), EC 2.3.1.51
   1-tetradecanoyl-sn-glycerol 3-phosphate + Tetradecanoyl-CoA (n-C14:0CoA) -> Coenzyme A + 1,2-ditetradecanoyl-sn-glycerol 3-phosphate  (cytosol)
   Genes: EFAU004_RS12475 or E6A31_RS11725 [WP_002288956.1]

14. CDP-diacylglycerol synthetase (n-C14:0) (DASYN140), EC 2.7.7.41
   CTP + proton + 1,2-ditetradecanoyl-sn-glycerol 3-phosphate -> CDP-1,2-ditetradecanoylglycerol + Diphosphate  (cytosol)
   Genes: EFAU004_RS08655 or WP_002296531.1

15. Phosphatidylglycerol synthase (n-C14:0) (PGSA140), EC 2.7.8.5
   CDP-1,2-ditetradecanoylglycerol + Glycerol 3-phosphate -> CMP + proton + Phosphatidylglycerophosphate (ditetradecanoyl, n-C14:0)  (cytosol)
   Genes: EFAU004_RS01890 or pgsA [WP_002296025.1] or EFAU004_RS13280

16. phosphatidylglycerol phosphate phosphatase (n-C14:0) (PGPP140), EC 3.1.3.27
   Water + Phosphatidylglycerophosphate (ditetradecanoyl, n-C14:0) -> Phosphatidylglycerol (ditetradecanoyl, n-C14:0) + hydrogenphosphate  (cytosol)
   Genes: E6A31_RS10080 [WP_002287163.1]

17. myristoyl-cardiolipin synthase (CLPNS140), EC 2.7.8.-
   2 Phosphatidylglycerol (ditetradecanoyl, n-C14:0) <-> cardiolipin (tetratetradecanoyl, n-C14:0) + Glycerol  (cytosol)
   Genes: EFAU004_RS06170 or EFAU004_RS10190

18. palmitoyl-cardiolipin synthase (CLPNS160), EC 2.7.8.-
   2 Phosphatidylglycerol (dihexadecanoyl, n-C16:0) <-> cardiolipin (tetrahexadecanoyl, n-C16:0) + Glycerol  (cytosol)
   Genes: EFAU004_RS10190 or EFAU004_RS06170

19. stearoyl-cardiolipin synthase (CLPNS180), EC 2.7.8.-
   2 Phosphatidylglycerol (dioctadecanoyl, n-C18:0) <-> cardiolipin (tetraoctadecanoyl, n-C18:0) + Glycerol  (cytosol)
   Genes: EFAU004_RS10190 or EFAU004_RS06170

20. anteisopentadecanoyl-cardiolipin synthase (CLPNSAI15), EC 2.7.8.-
   2 Phosphatidylglycerol (12-methyl-tetradecanoyl, anteiso-C15) <-> cardiolipin (12-methyl-tetradecanoyl, anteiso-C15) + Glycerol  (cytosol)
   Genes: EFAU004_RS06170 or EFAU004_RS10190

21. anteisoheptadecanoyl-cardiolipin synthase (CLPNSAI17), EC 2.7.8.-
   2 Phosphatidylglycerol (14-methyl-hexadecanoyl, anteiso-C17) <-> cardiolipin (14-methyl-hexadecanoyl, anteiso-C17) + Glycerol  (cytosol)
   Genes: EFAU004_RS06170 or EFAU004_RS10190

22. isotetradecanoyl-cardiolipin synthase (CLPNSI14), EC 2.7.8.-
   2 Phosphatidylglycerol (12-methyltridecanoyl, iso-C14) <-> cardiolipin (12-methyl-tridecanoyl, iso-C14) + Glycerol  (cytosol)
   Genes: EFAU004_RS10190 or EFAU004_RS06170

23. isopentadecanoyl-cardiolipin synthase (CLPNSI15), EC 2.7.8.-
   2 Phosphatidylglycerol (13-methyltetradecanoyl, iso-C15) <-> cardiolipin (13-methyl-tetradecanoyl, iso-C15) + Glycerol  (cytosol)
   Genes: EFAU004_RS06170 or EFAU004_RS10190

24. isohexadecanoyl-cardiolipin synthase (CLPNSI16), EC 2.7.8.-
   2 Phosphatidylglycerol (14-methylpentadecanoyl, iso-C16) <-> cardiolipin (14-methyl-pentadecanoyl, iso-C16) + Glycerol  (cytosol)
   Genes: EFAU004_RS06170 or EFAU004_RS10190

25. isoheptadecanoyl-cardiolipin synthase (CLPNSI17), EC 2.7.8.-
   2 Phosphatidylglycerol (15-methyl-hexadecanoyl, iso-C17) <-> cardiolipin (15-methyl-hexadecanoyl, iso-C17) + Glycerol  (cytosol)
   Genes: EFAU004_RS06170 or EFAU004_RS10190

26. Glycerol dehydrogenase (GLYCDx), EC 1.1.1.6
   Glycerol + Nicotinamide adenine dinucleotide -> glycerone + proton + Nicotinamide adenine dinucleotide - reduced  (cytosol)
   Genes: (EFAU004_RS11470 or E6A31_RS10395 [WP_002303623.1] or EFAU004_RS07535 or EFAU004_RS07540) or (EFAU004_RS07535 or EFAU004_RS07540 or E6A31_RS10395 [WP_002303623.1] or EFAU004_RS11470)

27. Glycerol Kinase (GLYK), EC 2.7.1.30
   ATP + Glycerol -> ADP + Glycerol 3-phosphate + proton  (cytosol)
   Genes: WP_002294668.1 or EFAU004_RS01870

28. glycerol-3-phosphate acyltransferase (C12:0) (G3PAT120), EC 2.3.1.15
   Dodecanoyl-ACP (n-C12:0ACP) + Glycerol 3-phosphate -> 1-acyl-sn-glycerol 3-phosphate(2-) + acyl carrier protein  (cytosol)
   Genes: plsY [WP_002296995.1] or (EFAU004_RS05820 and EFAU004_RS00650)

29. 1-tetradecanoyl-sn-glycerol 3-phosphate O-acyltransferase (n-C12:0) (AGPAT120), EC 2.3.1.51
   1-acyl-sn-glycerol 3-phosphate(2-) + Dodecanoyl-ACP (n-C12:0ACP) -> acyl carrier protein + 1,2-didodecanoyl-sn-glycerol 3-phosphate  (cytosol)
   Genes: EFAU004_RS12475 or E6A31_RS11725 [WP_002288956.1]

30. CDP-diacylglycerol synthetase (n-C12:0) (DASYN120), EC 2.7.7.41
   CTP + proton + 1,2-didodecanoyl-sn-glycerol 3-phosphate -> CDP-1,2-didodecanoylglycerol + Diphosphate  (cytosol)
   Genes: WP_002296531.1 or EFAU004_RS08655

31. Phosphatidylglycerol synthase (n-C12:0) (PGSA120), EC 2.7.8.5
   CDP-1,2-didodecanoylglycerol + Glycerol 3-phosphate -> CMP + proton + Phosphatidylglycerophosphate (didodecanoyl, n-C12:0)  (cytosol)
   Genes: pgsA [WP_002296025.1] or EFAU004_RS01890 or EFAU004_RS13280

32. phosphatidylglycerol phosphate phosphatase (n-C14:0) (PGPP120), EC 3.1.3.27
   Water + Phosphatidylglycerophosphate (didodecanoyl, n-C12:0) -> Phosphatidylglycerol (didodecanoyl, n-C12:0) + hydrogenphosphate  (cytosol)
   Genes: E6A31_RS10080 [WP_002287163.1]

33. glycerol-3-phosphate acyltransferase (C14:0) (G3PAT140), EC 2.3.1.15
   Glycerol 3-phosphate + Myristoyl-ACP (n-C14:0ACP) -> 1-tetradecanoyl-sn-glycerol 3-phosphate + acyl carrier protein  (cytosol)
   Genes: plsY [WP_002296995.1] or (EFAU004_RS05820 and EFAU004_RS00650)

34. 1-tetradecanoyl-sn-glycerol 3-phosphate O-acyltransferase (n-C14:0) (AGPAT140), EC 2.3.1.51
   1-tetradecanoyl-sn-glycerol 3-phosphate + Myristoyl-ACP (n-C14:0ACP) -> acyl carrier protein + 1,2-ditetradecanoyl-sn-glycerol 3-phosphate  (cytosol)
   Genes: E6A31_RS11725 [WP_002288956.1] or EFAU004_RS12475

35. glycerol-3-phosphate acyltransferase (C14:1) (G3PAT141), EC 2.3.1.15
   Glycerol 3-phosphate + cis-tetradec-7-enoyl-[acyl-carrier protein] (n-C14:1) -> 1-tetradec-7-enoyl-sn-glycerol 3-phosphate + acyl carrier protein  (cytosol)
   Genes: plsY [WP_002296995.1] or (EFAU004_RS00650 and EFAU004_RS05820)

36. 1-tetradec-7-enoyl-sn-glycerol 3-phosphate O-acyltransferase (n-C14:1) (AGPAT141), EC 2.3.1.51
   1-tetradec-7-enoyl-sn-glycerol 3-phosphate + cis-tetradec-7-enoyl-[acyl-carrier protein] (n-C14:1) -> acyl carrier protein + 1,2-ditetradec-7-enoyl-sn-glycerol 3-phosphate  (cytosol)
   Genes: E6A31_RS11725 [WP_002288956.1] or EFAU004_RS12475

37. CDP-diacylglycerol synthetase (n-C14:1) (DASYN141), EC 2.7.7.41
   CTP + proton + 1,2-ditetradec-7-enoyl-sn-glycerol 3-phosphate -> CDP-1,2-ditetradec-7-enoylglycerol + Diphosphate  (cytosol)
   Genes: WP_002296531.1 or EFAU004_RS08655

38. Phosphatidylglycerol synthase (n-C14:1) (PGSA141), EC 2.7.8.5
   CDP-1,2-ditetradec-7-enoylglycerol + Glycerol 3-phosphate -> CMP + proton + Phosphatidylglycerophosphate (ditetradec-7-enoyl, n-C14:1)  (cytosol)
   Genes: EFAU004_RS13280 or pgsA [WP_002296025.1] or EFAU004_RS01890

39. phosphatidylglycerol phosphate phosphatase (n-C14:1) (PGPP141), EC 3.1.3.27
   Water + Phosphatidylglycerophosphate (ditetradec-7-enoyl, n-C14:1) -> Phosphatidylglycerol (ditetradec-7-enoyl, n-C14:1) + hydrogenphosphate  (cytosol)
   Genes: E6A31_RS10080 [WP_002287163.1]

40. glycerol-3-phosphate acyltransferase (C16:0) (G3PAT160), EC 2.3.1.15
   Glycerol 3-phosphate + Palmitoyl-ACP (n-C16:0ACP) -> 1-hexadecanoyl-sn-glycerol 3-phosphate + acyl carrier protein  (cytosol)
   Genes: plsY [WP_002296995.1] or (EFAU004_RS00650 and EFAU004_RS05820)

41. palmitoyl-1-acylglycerol-3-phosphate O-acyltransferase (ACOAAGPAT160), EC 2.3.1.51
   1-hexadecanoyl-sn-glycerol 3-phosphate + Palmitoyl-CoA (n-C16:0CoA) -> Coenzyme A + 1,2-dihexadecanoyl-sn-glycerol 3-phosphate  (cytosol)
   Genes: EFAU004_RS12475 or E6A31_RS11725 [WP_002288956.1]

42. CDP-diacylglycerol synthetase (n-C16:0) (DASYN160), EC 2.7.7.41
   CTP + proton + 1,2-dihexadecanoyl-sn-glycerol 3-phosphate -> CDP-1,2-dihexadecanoylglycerol + Diphosphate  (cytosol)
   Genes: WP_002296531.1 or EFAU004_RS08655

43. Phosphatidylglycerol synthase (n-C16:0) (PGSA160), EC 2.7.8.5
   CDP-1,2-dihexadecanoylglycerol + Glycerol 3-phosphate -> CMP + proton + Phosphatidylglycerophosphate (dihexadecanoyl, n-C16:0)  (cytosol)
   Genes: pgsA [WP_002296025.1] or EFAU004_RS01890 or EFAU004_RS13280

44. phosphatidylglycerol phosphate phosphatase (n-C16:0) (PGPP160), EC 3.1.3.27
   Water + Phosphatidylglycerophosphate (dihexadecanoyl, n-C16:0) -> Phosphatidylglycerol (dihexadecanoyl, n-C16:0) + hydrogenphosphate  (cytosol)
   Genes: E6A31_RS10080 [WP_002287163.1]

45. 1-hexadecanoyl-sn-glycerol 3-phosphate O-acyltransferase (n-C16:0) (AGPAT160), EC 2.3.1.51
   1-hexadecanoyl-sn-glycerol 3-phosphate + Palmitoyl-ACP (n-C16:0ACP) -> acyl carrier protein + 1,2-dihexadecanoyl-sn-glycerol 3-phosphate  (cytosol)
   Genes: EFAU004_RS12475 or E6A31_RS11725 [WP_002288956.1]

46. glycerol-3-phosphate acyltransferase (C16:1) (G3PAT161), EC 2.3.1.15
   Glycerol 3-phosphate + cis-hexadec-9-enoyl-[acyl-carrier protein] (n-C16:1) -> 1-hexadec-9-enoyl-sn-glycerol 3-phosphate + acyl carrier protein  (cytosol)
   Genes: plsY [WP_002296995.1] or (EFAU004_RS05820 and EFAU004_RS00650)

47. 1-hexadec-7-enoyl-sn-glycerol 3-phosphate O-acyltransferase (n-C16:1) (AGPAT161), EC 2.3.1.51
   1-hexadec-9-enoyl-sn-glycerol 3-phosphate + cis-hexadec-9-enoyl-[acyl-carrier protein] (n-C16:1) -> acyl carrier protein + 1,2-dihexadec-9-enoyl-sn-glycerol 3-phosphate  (cytosol)
   Genes: EFAU004_RS12475 or E6A31_RS11725 [WP_002288956.1]

48. CDP-diacylglycerol synthetase (n-C16:1) (DASYN161), EC 2.7.7.41
   CTP + proton + 1,2-dihexadec-9-enoyl-sn-glycerol 3-phosphate -> CDP-1,2-dihexadec-9-enoylglycerol + Diphosphate  (cytosol)
   Genes: WP_002296531.1 or EFAU004_RS08655

49. Phosphatidylglycerol synthase (n-C16:1) (PGSA161), EC 2.7.8.5
   CDP-1,2-dihexadec-9-enoylglycerol + Glycerol 3-phosphate -> CMP + proton + Phosphatidylglycerophosphate (dihexadec-9-enoyl, n-C16:1)  (cytosol)
   Genes: EFAU004_RS01890 or pgsA [WP_002296025.1] or EFAU004_RS13280

50. phosphatidylglycerol phosphate phosphatase (n-C16:1) (PGPP161), EC 3.1.3.27
   Water + Phosphatidylglycerophosphate (dihexadec-9-enoyl, n-C16:1) -> Phosphatidylglycerol (dihexadec-9-enoyl, n-C16:1) + hydrogenphosphate  (cytosol)
   Genes: E6A31_RS10080 [WP_002287163.1]

51. glycerol-3-phosphate acyltransferase (C18:0) (G3PAT180), EC 2.3.1.15
   Glycerol 3-phosphate + Octadecanoyl-ACP (n-C18:0ACP) -> 1-octadecanoyl-sn-glycerol 3-phosphate + acyl carrier protein  (cytosol)
   Genes: plsY [WP_002296995.1] or (EFAU004_RS05820 and EFAU004_RS00650)

52. stearoyl-1-acylglycerol-3-phosphate O-acyltransferase (ACOAAGPAT180), EC 2.3.1.51
   1-octadecanoyl-sn-glycerol 3-phosphate + Stearoyl-CoA (n-C18:0CoA) -> Coenzyme A + 1,2-dioctadecanoyl-sn-glycerol 3-phosphate  (cytosol)
   Genes: EFAU004_RS12475 or E6A31_RS11725 [WP_002288956.1]

53. CDP-diacylglycerol synthetase (n-C18:0) (DASYN180), EC 2.7.7.41
   CTP + proton + 1,2-dioctadecanoyl-sn-glycerol 3-phosphate -> CDP-1,2-dioctadecanoylglycerol + Diphosphate  (cytosol)
   Genes: EFAU004_RS08655 or WP_002296531.1

54. Phosphatidylglycerol synthase (n-C18:0) (PGSA180), EC 2.7.8.5
   CDP-1,2-dioctadecanoylglycerol + Glycerol 3-phosphate -> CMP + proton + Phosphatidylglycerophosphate (dioctadecanoyl, n-C18:0)  (cytosol)
   Genes: EFAU004_RS13280 or EFAU004_RS01890 or pgsA [WP_002296025.1]

55. phosphatidylglycerol phosphate phosphatase (n-C18:0) (PGPP180), EC 3.1.3.27
   Water + Phosphatidylglycerophosphate (dioctadecanoyl, n-C18:0) -> Phosphatidylglycerol (dioctadecanoyl, n-C18:0) + hydrogenphosphate  (cytosol)
   Genes: E6A31_RS10080 [WP_002287163.1]

56. Phosphatidylserine syntase (n-C18:0) (PSSA180), EC 2.7.8.8
   CDP-1,2-dioctadecanoylglycerol + L-serine -> CMP + proton + phosphatidylserine (dioctadecanoyl, n-C18:0)  (cytosol)

57. Phosphatidylserine decarboxylase (n-C18:0) (PSD180), EC 4.1.1.65
   proton + phosphatidylserine (dioctadecanoyl, n-C18:0) -> Carbon dioxide + phosphatidylethanolamine (dioctadecanoyl, n-C18:0)  (cytosol)

58. 1-octadecanoyl-sn-glycerol 3-phosphate O-acyltransferase (n-C18:0) (AGPAT180), EC 2.3.1.51
   1-octadecanoyl-sn-glycerol 3-phosphate + Octadecanoyl-ACP (n-C18:0ACP) -> acyl carrier protein + 1,2-dioctadecanoyl-sn-glycerol 3-phosphate  (cytosol)
   Genes: EFAU004_RS12475 or E6A31_RS11725 [WP_002288956.1]

59. glycerol-3-phosphate acyltransferase (C18:1) (G3PAT181), EC 2.3.1.15
   Glycerol 3-phosphate + cis-octadec-11-enoyl-[acyl-carrier protein] (n-C18:1) -> 1-octadec-11-enoyl-sn-glycerol 3-phosphate + acyl carrier protein  (cytosol)
   Genes: plsY [WP_002296995.1] or (EFAU004_RS05820 and EFAU004_RS00650)

60. 1-octadec-7-enoyl-sn-glycerol 3-phosphate O-acyltransferase (n-C18:1) (AGPAT181), EC 2.3.1.51
   1-octadec-11-enoyl-sn-glycerol 3-phosphate + cis-octadec-11-enoyl-[acyl-carrier protein] (n-C18:1) -> acyl carrier protein + 1,2-dioctadec-11-enoyl-sn-glycerol 3-phosphate  (cytosol)
   Genes: E6A31_RS11725 [WP_002288956.1] or EFAU004_RS12475

61. CDP-diacylglycerol synthetase (n-C18:1) (DASYN181), EC 2.7.7.41
   CTP + proton + 1,2-dioctadec-11-enoyl-sn-glycerol 3-phosphate -> CDP-1,2-dioctadec-11-enoylglycerol + Diphosphate  (cytosol)
   Genes: EFAU004_RS08655 or WP_002296531.1

62. Phosphatidylglycerol synthase (n-C18:1) (PGSA181), EC 2.7.8.5
   CDP-1,2-dioctadec-11-enoylglycerol + Glycerol 3-phosphate -> CMP + proton + Phosphatidylglycerophosphate (dioctadec-11-enoyl, n-C18:1)  (cytosol)
   Genes: pgsA [WP_002296025.1] or EFAU004_RS01890 or EFAU004_RS13280

63. phosphatidylglycerol phosphate phosphatase (n-C18:1) (PGPP181), EC 3.1.3.27
   Water + Phosphatidylglycerophosphate (dioctadec-11-enoyl, n-C18:1) -> Phosphatidylglycerol (dioctadec-11-enoyl, n-C18:1) + hydrogenphosphate  (cytosol)
   Genes: E6A31_RS10080 [WP_002287163.1]

64. anteisopentadecanoyl-glycerol-3-phosphate O-acyltransferase (G3PATAI15), EC 2.3.1.15
   fa4coa,Anteiso-C15:0 CoA Anteisopentadecanoyl-CoA + Glycerol 3-phosphate + proton -> 1-anteisopentadecanoyl-sn-glycerol 3-phosphate (12-methyl-tetradecanoyl, anteiso-C15) + Coenzyme A  (cytosol)
   Genes: plsY [WP_002296995.1] or (EFAU004_RS05820 and EFAU004_RS00650)

65. anteisopentadecanoyl-1-acylglycerol-3-phosphate O-acyltransferase (ACOAAGPATAI15), EC 2.3.1.51
   1-anteisopentadecanoyl-sn-glycerol 3-phosphate (12-methyl-tetradecanoyl, anteiso-C15) + fa4coa,Anteiso-C15:0 CoA Anteisopentadecanoyl-CoA -> Coenzyme A + proton + 1,2-dianteisopentadecanoyl-sn-glycerol 3-phosphate (12-methyl-tetradecanoyl, anteiso-C15)  (cytosol)
   Genes: E6A31_RS11725 [WP_002288956.1] or EFAU004_RS12475

66. anteisopentadecanoyl-phosphatidate cytidylyltransferase (DASYNAI15), EC 2.7.7.41
   CTP + proton + 1,2-dianteisopentadecanoyl-sn-glycerol 3-phosphate (12-methyl-tetradecanoyl, anteiso-C15) -> CDP-1,2-dianteisopentadecanoylglycerol (12-methyl-tetradecanoyl, anteiso-C15) + Diphosphate  (cytosol)
   Genes: EFAU004_RS08655 or WP_002296531.1

67. anteisopentadecanoyl-CDPdiacylglycerolsn-glycerol-3-phosphate 3-phosphatidyltransferase (PGSAAI15), EC 2.7.8.5
   CDP-1,2-dianteisopentadecanoylglycerol (12-methyl-tetradecanoyl, anteiso-C15) + Glycerol 3-phosphate -> CMP + proton + Phosphatidylglycerophosphate (12-methyl-tetradecanoyl, anteiso-C15)  (cytosol)
   Genes: EFAU004_RS01890 or pgsA [WP_002296025.1] or EFAU004_RS13280

68. anteisopentadecanoyl-Phosphatidylglycerophosphate phosphohydrolase (PGPPAI15), EC 3.1.3.27
   Water + Phosphatidylglycerophosphate (12-methyl-tetradecanoyl, anteiso-C15) -> Phosphatidylglycerol (12-methyl-tetradecanoyl, anteiso-C15) + hydrogenphosphate  (cytosol)
   Genes: E6A31_RS10080 [WP_002287163.1]

69. anteisoheptadecanoyl-glycerol-3-phosphate O-acyltransferase (G3PATAI17), EC 2.3.1.15
   fa12coa,Anteiso-C17:0 CoA Anteisoheptadecanoyl-CoA + Glycerol 3-phosphate -> 1-anteisoheptadecanoyl-sn-glycerol 3-phosphate (14-methyl-hexadecanoyl, anteiso-C17) + Coenzyme A  (cytosol)
   Genes: plsY [WP_002296995.1] or (EFAU004_RS00650 and EFAU004_RS05820)

70. anteisoheptadecanoyl-1-acylglycerol-3-phosphate O-acyltransferase (ACOAAGPATAI17), EC 2.3.1.51
   1-anteisoheptadecanoyl-sn-glycerol 3-phosphate (14-methyl-hexadecanoyl, anteiso-C17) + fa12coa,Anteiso-C17:0 CoA Anteisoheptadecanoyl-CoA -> Coenzyme A + 1,2-dianteisoheptadecanoyl-sn-glycerol 3-phosphate (14-methyl-hexadecanoyl, anteiso-C17)  (cytosol)
   Genes: EFAU004_RS12475 or E6A31_RS11725 [WP_002288956.1]

71. anteisoheptadecanoyl-phosphatidate cytidylyltransferase (DASYNAI17), EC 2.7.7.41
   CTP + proton + 1,2-dianteisoheptadecanoyl-sn-glycerol 3-phosphate (14-methyl-hexadecanoyl, anteiso-C17) -> CDP-1,2-dianteisoheptadecanoylglycerol (14-methyl-hexadecanoyl, anteiso-C17) + Diphosphate  (cytosol)
   Genes: EFAU004_RS08655 or WP_002296531.1